A KEGG organism pathway
Organism: Pyrococcus yayanosii (Prokaryotes > Archaea > Methanobacteriota > Pyrococcus)
The steps and any description are KEGG's general ones. This genome's genes are matched to them by orthology.

Reactions
N-Acetylornithine => L-Ornithine. N-Acetylornithine + H2O <=> Acetate + L-Ornithine (R00669, EC 3.5.1.16). Catalysed by acetylornithine deacetylase: PYCH_08430.
Links 2-Oxoglutarate + L-Phenylalanine and L-Glutamate + Phenylpyruvate. L-Phenylalanine + 2-Oxoglutarate <=> Phenylpyruvate + L-Glutamate (R00694, EC 2.6.1.1). Catalysed by aspartate aminotransferase: PYCH_02880.
Links 2-Oxoglutarate + L-Tyrosine and L-Glutamate + 3-(4-Hydroxyphenyl)pyruvate. L-Tyrosine + 2-Oxoglutarate <=> 3-(4-Hydroxyphenyl)pyruvate + L-Glutamate (R00734, EC 2.6.1.1). Catalysed by aspartate aminotransferase: PYCH_02880.
2-Oxoglutarate => Succinyl-CoA. 2 Reduced ferredoxin + Succinyl-CoA + CO2 + 2 H+ <=> 2 Oxidized ferredoxin + 2-Oxoglutarate + CoA (R01197, EC 1.2.7.11, 1.2.7.3). Catalysed by 2-oxoglutarate/2-oxoacid ferredoxin oxidoreductase subunit alpha: PYCH_02350, PYCH_02380; 2-oxoglutarate/2-oxoacid ferredoxin oxidoreductase subunit beta: PYCH_02340, PYCH_02370; 2-oxoglutarate ferredoxin oxidoreductase subunit delta: PYCH_02390; 2-oxoglutarate ferredoxin oxidoreductase subunit gamma: PYCH_02330, PYCH_02360.
2-Oxoadipate <=> L-2-Aminoadipate. L-2-Aminoadipate + 2-Oxoglutarate <=> 2-Oxoadipate + L-Glutamate (R01939, EC 2.6.1.39). Catalysed by 2-aminoadipate transaminase: PYCH_16620.
Pyruvate => Acetyl-CoA. 2 Reduced ferredoxin + Acetyl-CoA + CO2 + 2 H+ <=> 2 Oxidized ferredoxin + Pyruvate + CoA (R01196, EC 1.2.7.1, 1.2.7.11). Catalysed by pyruvate ferredoxin oxidoreductase alpha subunit: PYCH_06610; pyruvate ferredoxin oxidoreductase beta subunit: PYCH_06600; pyruvate ferredoxin oxidoreductase delta subunit: PYCH_06620; 2-oxoglutarate/2-oxoacid ferredoxin oxidoreductase subunit alpha: PYCH_02350, PYCH_02380; 2-oxoglutarate/2-oxoacid ferredoxin oxidoreductase subunit beta: PYCH_02340, PYCH_02370; 2-oxoisovalerate/pyruvate ferredoxin oxidoreductase gamma subunit: PYCH_06660.
3-Methyl-2-oxobutanoic acid => 2-Methylpropanoyl-CoA. 3-Methyl-2-oxobutanoic acid + CoA + 2 Oxidized ferredoxin <=> 2-Methylpropanoyl-CoA + CO2 + 2 Reduced ferredoxin + H+ (R07160, EC 1.2.7.7). Catalysed by 2-oxoisovalerate ferredoxin oxidoreductase alpha subunit: PYCH_06640; 2-oxoisovalerate ferredoxin oxidoreductase beta subunit: PYCH_06630; 2-oxoisovalerate ferredoxin oxidoreductase delta subunit: PYCH_06650; 2-oxoisovalerate/pyruvate ferredoxin oxidoreductase gamma subunit: PYCH_06660.
2-Oxobutanoate => Propanoyl-CoA. 2 Oxidized ferredoxin + 2-Oxobutanoate + CoA <=> 2 Reduced ferredoxin + Propanoyl-CoA + CO2 + 2 H+ (R01199, EC 1.2.7.1). Catalysed by pyruvate ferredoxin oxidoreductase alpha subunit: PYCH_06610; pyruvate ferredoxin oxidoreductase beta subunit: PYCH_06600; pyruvate ferredoxin oxidoreductase delta subunit: PYCH_06620; 2-oxoisovalerate/pyruvate ferredoxin oxidoreductase gamma subunit: PYCH_06660.
(S)-3-Methyl-2-oxopentanoic acid => (S)-2-Methylbutanoyl-CoA. (S)-3-Methyl-2-oxopentanoic acid + CoA + 2 Oxidized ferredoxin <=> (S)-2-Methylbutanoyl-CoA + CO2 + 2 Reduced ferredoxin + H+ (R08567, EC 1.2.7.7). Catalysed by 2-oxoisovalerate ferredoxin oxidoreductase alpha subunit: PYCH_06640; 2-oxoisovalerate ferredoxin oxidoreductase beta subunit: PYCH_06630; 2-oxoisovalerate ferredoxin oxidoreductase delta subunit: PYCH_06650; 2-oxoisovalerate/pyruvate ferredoxin oxidoreductase gamma subunit: PYCH_06660.
Oxaloacetate <=> L-Aspartate. L-Aspartate + 2-Oxoglutarate <=> Oxaloacetate + L-Glutamate (R00355, EC 2.6.1.1). Catalysed by aspartate aminotransferase: PYCH_02880.
4-Methyl-2-oxopentanoate => 3-Methylbutanoyl-CoA. 4-Methyl-2-oxopentanoate + CoA + 2 Oxidized ferredoxin <=> 3-Methylbutanoyl-CoA + CO2 + 2 Reduced ferredoxin + H+ (R08566, EC 1.2.7.7). Catalysed by 2-oxoisovalerate ferredoxin oxidoreductase alpha subunit: PYCH_06640; 2-oxoisovalerate ferredoxin oxidoreductase beta subunit: PYCH_06630; 2-oxoisovalerate ferredoxin oxidoreductase delta subunit: PYCH_06650; 2-oxoisovalerate/pyruvate ferredoxin oxidoreductase gamma subunit: PYCH_06660.
L-Alanine <=> Pyruvate. L-Alanine + Glyoxylate <=> Pyruvate + Glycine (R00369, EC 2.6.1.-). Catalysed by 2-aminoadipate transaminase: PYCH_16620.

This pathway is 2-Oxocarboxylic acid metabolism - Pyrococcus yayanosii.
KEGG pathway pya01210
Class: Pathway map

2-Oxocarboxylic acids, also called 2-oxo acids and alpha-keto acids, are the most elementary set of metabolites that includes pyruvate (2-oxopropanoate), 2-oxobutanoate, oxaloacetate (2-oxosuccinate) and 2-oxoglutarate. This diagram illustrates the architecture of chain extension and modification reaction modules for 2-oxocarboxylic acids. The chain extension module RM001 is a tricarboxylic pathway where acetyl-CoA derived carbon is used to extend the chain length by one. The chain modification modules RM002 (including RM032) and RM033, together with a reductive amination step (RC00006 or RC00036), generate basic and branched-chain amino acids, respectively. The modification module RM030 is used in the biosynthesis of glucosinolates, a class of plant secondary metabolites, for conversion to oxime followed by addition of thio-glucose moiety. Furthermore, the chain extension from 2-oxoadipate to 2-oxosuberate is followed by coenzyme B biosynthesis in methonogenic archaea.

Modules complete in this genome
Pyruvate oxidation, pyruvate => acetyl-CoA (M00307)

Related pathways
Citrate cycle (TCA cycle); Arginine biosynthesis; Alanine, aspartate and glutamate metabolism; Glycine, serine and threonine metabolism; Cysteine and methionine metabolism; Lysine biosynthesis; Pyruvate metabolism; Propanoate metabolism; Methane metabolism
